AGORA2 Pseudomonas aeruginosa PGPR2: Beta-alanine metabolism
Organism: Pseudomonas aeruginosa PGPR2
5 reactions and 12 genes.
Reactions are grouped by the subsystem they have in other AGORA2 strains.

reaction | equation | compartment | EC | gene rule | PMID
Aminobutyraldehyde Dehydrogenase | 4-Aminobutanal + H2O + NAD+ -> 4-Aminobutanoate + 2 H+ + NADH | cytoplasm | 1.2.1.-, 1.2.1.19, 1.2.1.3 | PGPR2_06555 or PGPR2_00975 or PGPR2_03345 or PGPR2_30420 or PGPR2_04105 or PGPR2_06075 or PGPR2_17975 | -
4-Aminobutyraldehyde:nad[c]+ oxidoreductase | 4-Aminobutanal + H2O + NADP+ <-> 4-Aminobutanoate + 2 H+ + NADPH | cytoplasm | 1.2.1.3 | PGPR2_30420 or PGPR2_04105 or PGPR2_06075 or PGPR2_17975 or PGPR2_06555 or PGPR2_00975 or PGPR2_03345 | -
Aspartate 1-Decarboxylase | L-aspartate + H+ -> beta-alanine + CO2 | cytoplasm | 4.1.1.11, 4.1.1.15 | 1328315.3.5408.peg | -
B-alanine-pyruvate aminotransferase | beta-alanine + Pyruvate <-> L-alanine + 3-oxopropanoate | cytoplasm | 2.6.1.18 | PGPR2_02950 or PGPR2_30425 or PGPR2_03355 or PGPR2_27645 | -
Beta-Aminopropion Aldehyde:NAD+ Oxidoreductase | beta-Aminopropion aldehyde + H2O + NAD+ -> beta-alanine + 2 H+ + NADH | cytoplasm | - | PGPR2_30420 or PGPR2_04105 or PGPR2_06075 or PGPR2_17975 or PGPR2_06555 or PGPR2_00975 or PGPR2_03345 | -